One subsystem of Path2Models BMID000000141757, a genome-scale metabolic model of Lactobacillus salivarius (strain UCC118): 14 reactions and 21 genes.
The model assigns no subsystems; reactions are grouped by the KEGG pathway of their KEGG reaction, so a group may be only a fragment of its pathway. Arrows are two-way because the pipeline did not curate directions.

1. acetyl-CoA:acetoacetyl-CoA C-acetyltransferase (thioester-hydrolysing, carboxymethyl-forming), EC 2.3.3.10, 4.1.3.5
   H(+) + CoA + (3S)-3-hydroxy-3-methylglutaryl-CoA(5-) <-> acetoacetyl-CoA(4-) + H2O + acetyl-CoA(4-)  (intracellular)
   Genes: LSL_0526

2. 1-Deoxy-D-xylulose-5-phosphate pyruvate-lyase (carboxylating), EC 2.2.1.7
   H(+) + pyruvate + D-glyceraldehyde 3-phosphate <-> CO(2) + 1-deoxy-D-xylulose 5-phosphate(2-)  (intracellular)
   Genes: LSL_0209 or MetaCyc_GJDJ_233_MONOMER

3. ATP:(R)-5-diphosphomevalonate carboxy-lyase (adding ATP; isopentenyl-diphosphate-forming), EC 4.1.1.33
   H(+) + CO(2) + ADP + Isopentenyl diphosphate + phosphate <-> ATP + (R)-Mevalonate-5-diphosphate  (intracellular)
   Genes: LSL_0684 or MetaCyc_GJDJ_757_MONOMER

4. ATP:(R)-5-phosphomevalonate phosphotransferase, EC 2.7.4.2
   (R)-Mevalonate-5-diphosphate + ADP <-> H(+) + ATP + (R)-5-phosphonatomevalonate(3-)  (intracellular)
   Genes: LSL_0683 or MetaCyc_GJDJ_756_MONOMER

5. ATP:(R)-mevalonate 5-phosphotransferase, EC 2.7.1.36
   H(+) + (R)-5-phosphonatomevalonate(3-) + ADP <-> ATP + (R)-mevalonate  (intracellular)
   Genes: LSL_0685 or MetaCyc_GJDJ_758_MONOMER

6. (R)-Mevalonate:NAD+ oxidoreductase (CoA-acetylating), EC 1.1.1.88
   2 H(+) + 2 NADH(2-) + (3S)-3-hydroxy-3-methylglutaryl-CoA(5-) <-> CoA + (R)-mevalonate + 2 NAD(+)  (intracellular)
   Genes: LSL_0224 or MetaCyc_GJDJ_251_MONOMER

7. (R)-Mevalonate:NADP+ oxidoreductase (CoA acylating), EC 1.1.1.34
   2 H(+) + (3S)-3-hydroxy-3-methylglutaryl-CoA(5-) + 2 NADPH <-> CoA + (R)-mevalonate + 2 NADP(+)  (intracellular)
   Genes: LSL_0224 or MetaCyc_GJDJ_251_MONOMER

8. ATP:4-(Cytidine 5'-diphospho)-2-C-methyl-D-erythritol 2-phosphotransferase, EC 2.7.1.148
   H(+) + 4-CDP-2-C-methyl-D-erythritol 2-phosphate + ADP <-> 4-CDP-2-C-methyl-D-erythritol(2-) + ATP  (intracellular)
   Genes: LSL_0234 or MetaCyc_GJDJ_261_MONOMER

9. Isopentenyl-diphosphate delta3-delta2-isomerase, EC 5.3.3.2
   Dimethylallyl diphosphate <-> Isopentenyl diphosphate  (intracellular)
   Genes: LSL_0682 or MetaCyc_GJDJ_755_MONOMER

10. GPPSYN-RXN, EC 2.5.1.1, 2.5.1.10, 2.5.1.29
   Dimethylallyl diphosphate + Isopentenyl diphosphate <-> Geranyl diphosphate + diphosphate(3-)  (intracellular)
   Genes: LSL_0536 or MetaCyc_GJDJ_605_MONOMER

11. Geranyl-diphosphate:isopentenyl-diphosphate geranyltrans-transferase, EC 2.5.1.1, 2.5.1.10, 2.5.1.29
   Geranyl diphosphate + Isopentenyl diphosphate <-> diphosphate(3-) + Farnesyl diphosphate  (intracellular)
   Genes: LSL_0536 or MetaCyc_GJDJ_605_MONOMER

12. (2E,6E)-farnesyl-diphosphate:isopentenyl-diphosphate cistransferase (adding 8 isopentenyl units), EC 2.5.1.31
   Farnesyl diphosphate + 8 Isopentenyl diphosphate <-> 8 diphosphate(3-) + Undecaprenyl diphosphate  (intracellular)
   Genes: LSL_0563 or MetaCyc_GJDJ_632_MONOMER

13. trans,trans-Farnesyl-diphosphate:isopentenyl-diphosphate farnesyltranstransferase, EC 2.5.1.29
   Farnesyl diphosphate + Isopentenyl diphosphate <-> diphosphate(3-) + Geranylgeranyl diphosphate  (intracellular)
   Genes: LSL_0536

14. (2E,6E)-farnesyl-diphosphate:isopentenyl-diphosphate farnesyltranstransferase (adding 4 isopentenyl units), EC 2.5.1.30
   Farnesyl diphosphate + 4 Isopentenyl diphosphate <-> 4 diphosphate(3-) + all-trans-Heptaprenyl diphosphate  (intracellular)
   Genes: LSL_1028 or MetaCyc_GJDJ_1106_MONOMER

Subsystem: Terpenoid backbone biosynthesis